One subsystem of AGORA2 Escherichia coli 2871950, a genome-scale metabolic model of Escherichia coli 2871950, version 2.01: 13 reactions and 12 genes.

1. ATP:Pantothenate 4-Phosphotransferase, EC 2.7.1.33
   ATP + pantetheine <-> ADP + H+ + Pantetheine 4-phosphate  (cytosol)
   Genes: 1116032.3.3236_7.peg or 1116032.3.4474_7.peg
   MetaNetX MNXR5843

2. Phosphopantetheine Adenylyltransferase (Ec 2.7.7.3)
   ATP + H+ + Pantetheine 4-phosphate -> Dephospho-CoA + Diphosphate  (cytosol)
   Genes: 1116032.3.4077_15.peg
   MetaNetX MNXR4514

3. Dephospho Coenzyme A Kinase, EC 2.7.1.24
   ATP + Dephospho-CoA -> ADP + CoA + H+  (cytosol)
   Genes: 1116032.3.95_12.peg
   Rhea 18248; KEGG R00130; MetaNetX MNXR97762

4. 2 dehydropantoate formaldehyde lyase 3 methyl 2 oxobutanoate forming
   2-Dehydropantoate <-> 3-methyl-2-oxobutanoate + formaldehyde  (cytosol)
   Genes: EC2871950_RS22750
   MetaNetX MNXR7147

5. 3-methyl-2-oxobutanoate hydroxymethyltransferase, EC 2.1.2.11
   3-methyl-2-oxobutanoate + H2O + 5,10-Methylenetetrahydrofolate -> 2-Dehydropantoate + 5,6,7,8-Tetrahydrofolate  (cytosol)
   Genes: 1116032.3.125.peg
   MetaNetX MNXR3626

6. 2-dehydropantoate 2-reductase, EC 1.1.1.169
   2-Dehydropantoate + H+ + NADPH -> NADP+ + (R)-Pantoate  (cytosol)
   Genes: 1116032.3.430.peg

7. pantothenate synthase, EC 6.3.2.1
   beta-alanine + ATP + (R)-Pantoate -> AMP + H+ + (R)-Pantothenate + Diphosphate  (cytosol)
   Genes: 1116032.3.124.peg
   MetaNetX MNXR4088

8. Pantothenate Kinase, EC 2.7.1.33
   ATP + (R)-Pantothenate -> D-4-Phosphopantothenate + ADP + H+  (cytosol)
   Genes: 1116032.3.3236_7.peg or 1116032.3.4474_7.peg
   Rhea 16376; KEGG R03018; MetaNetX MNXR103050

9. Phosphopantothenate-Cysteine Ligase, EC 6.3.2.-, 6.3.2.5
   D-4-Phosphopantothenate + ATP + L-cysteine -> N-((R)-4-Phosphopantothenoyl)-L-cysteine + AMP + H+ + Diphosphate  (cytosol)
   Genes: EC2871950_RS20605
   Rhea 25159; KEGG R04230; MetaNetX MNXR103120

10. Phosphopantothenoylcysteine Decarboxylase, EC 4.1.1.36
   N-((R)-4-Phosphopantothenoyl)-L-cysteine + H+ -> CO2 + Pantetheine 4-phosphate  (cytosol)
   Genes: 1116032.3.4082.peg
   Rhea 16796; KEGG R03269; MetaNetX MNXR103098

11. (R)-4-Phosphopantothenate:L-Cysteine Ligase Ec:6.3.2.5
   D-4-Phosphopantothenate + CTP + L-cysteine -> N-((R)-4-Phosphopantothenoyl)-L-cysteine + CMP + H+ + Diphosphate  (cytosol)
   Genes: 1116032.3.4082.peg
   MetaNetX MNXR4400

12. acyl-carrier protein synthase, EC 2.7.8.7
   apoprotein + CoA -> acyl carrier protein + H+ + adenosine 3,5-bismonophosphate(4-)  (cytosol)
   Genes: EC2871950_RS14555
   MetaNetX MNXR81542

13. [acyl-carrier-protein] phosphodiesterase, EC 3.1.4.14
   acyl carrier protein + H2O -> apoprotein + H+ + Pantetheine 4-phosphate  (cytosol)
   Genes: EC2871950_RS02095
   MetaNetX MNXR81549

Genes: EC2871950_RS22750, EC2871950_RS14555, EC2871950_RS02095, 1116032.3.95_12.peg, 1116032.3.430.peg, 1116032.3.125.peg, 1116032.3.124.peg, 1116032.3.3236_7.peg, 1116032.3.4474_7.peg, 1116032.3.4082.peg, EC2871950_RS20605, 1116032.3.4077_15.peg

Subsystem: CoA synthesis